One subsystem of blankName (saracardoso/Metabolic_Models), a genome-scale metabolic model of Homo sapiens: 169 reactions and 205 genes (part 1 of 2).

1. MAR01084, EC 2.3.2.2
   H+ + leukotriene C4 => 5-L-gamma-glutamyl + LTD4  (extracellular)
   Genes: GGT5 or GGT1 or GGTLC2 or GGT7 or GGT2P or GGTLC1 or GGT6
   Evidence: PMID 6122208
   MetaNetX MNXR113275 Closed in the default model.

2. MAR01085, EC 3.4.13.19
   H2O + LTD4 => glycine + leukotriene E4  (extracellular)
   Genes: DPEP1 or DPEP3 or DPEP2
   Evidence: PMID 3563417, 6293969
   KEGG R05055; MetaNetX MNXR109294 Closed in the default model.

3. MAR01088, EC 2.3.1.-
   CoA + H+ + N-acetyl-LTE4 <=> acetyl-CoA + leukotriene E4  (cytosol)
   Genes: ZDHHC6 or HHAT or LPCAT2 or NAT14 or SH3GLB1 or ZDHHC8 or PNPLA3 or NAA10 or PORCN or ZDHHC15 or PLA2G15 or ZDHHC2 or YKT6 or NAT9 or NAA40 or LPCAT3 or NAA50 or NAA60 or LPGAT1 or MBOAT7 or PLAAT2 or NAT10 or ZDHHC4 or ESCO1 or MBOAT2 or NAT8 or LIPT1 or LPCAT1 or ZDHHC7 or ZDHHC5 or ZDHHC1 or ZDHHC12 or ZDHHC3 or ZDHHC19 or NAT16 or ZDHHC16 or ESCO2 or MBOAT1 or LCLAT1 or NAA20 or ZDHHC24 or ZDHHC14 or ZDHHC21 or LPCAT4 or ZDHHC13 or ZDHHC22 or MBOAT4 or ZDHHC20 or DGAT2L6 or ZDHHC23 or SATL1 or ZDHHC17 or ZDHHC9 or ZDHHC11 or GLYATL3 or ZDHHC18 or ZDHHC11B or NAA80
   Evidence: PMID 9870464, 9755286, 10833489, 9526099
   MetaNetX MNXR103657

4. MAR01087
   H+ + leukotriene E4 => 11-trans-LTE4  (cytosol)

5. MAR01091, EC 2.3.1.-
   CoA + H+ + N-acetyl-LTE4 <=> acetyl-CoA + leukotriene E4  (nucleus)
   Genes: ZDHHC6 or HHAT or LPCAT2 or NAT14 or SH3GLB1 or ZDHHC8 or PNPLA3 or NAA10 or PORCN or ZDHHC15 or PLA2G15 or ZDHHC2 or YKT6 or NAT9 or NAA40 or LPCAT3 or NAA50 or NAA60 or LPGAT1 or MBOAT7 or PLAAT2 or NAT10 or ZDHHC4 or ESCO1 or MBOAT2 or NAT8 or LIPT1 or LPCAT1 or ZDHHC7 or ZDHHC5 or ZDHHC1 or ZDHHC12 or ZDHHC3 or ZDHHC19 or NAT16 or ZDHHC16 or ESCO2 or MBOAT1 or LCLAT1 or NAA20 or ZDHHC24 or ZDHHC14 or ZDHHC21 or LPCAT4 or ZDHHC13 or ZDHHC22 or MBOAT4 or ZDHHC20 or DGAT2L6 or ZDHHC23 or SATL1 or ZDHHC17 or ZDHHC9 or ZDHHC11 or GLYATL3 or ZDHHC18 or ZDHHC11B or NAA80
   Evidence: PMID 9870464, 9755286, 10833489, 9526099
   MetaNetX MNXR103657

6. MAR01093, EC 1.13.11.31, 1.13.11.34
   5,6-epoxytetraene + H2O + NADP+ => H+ + leukotriene A4 + NADPH + O2  (cytosol)
   Genes: ALOX5 or ALOX12
   Evidence: PMID 10224163, 9870464, 11323741
   MetaNetX MNXR103781 Closed in the default model.

7. MAR01080, EC 3.3.2.6, 3.4.11.6
   H2O + leukotriene A4 => leukotriene B4  (cytosol)
   Genes: LTA4H or RNPEP
   Evidence: PMID 6490615, 2995393
   Rhea 22325, 22324; KEGG R03057; MetaNetX MNXR107919 Closed in the default model.

8. MAR01100, EC 1.1.1.184
   leukotriene B4 + NAD+ => 12-keto-LTB4 + H+ + NADH  (cytosol)
   Genes: DHRS4 or CBR1 or CBR3
   Evidence: PMID 9862787, 11368003, 9799565
   KEGG R03863; MetaNetX MNXR103764, MNXR108484

9. MAR01107, EC 1.14.13.30
   12-keto-LTB4 + H+ + NADPH + O2 => 12-oxo-20-hydroxy-LTB4 + H2O + NADP+  (cytosol)
   Genes: CYP4F11 or CYP4F22 or CYP4F2 or CYP4F8 or CYP4F3
   Evidence: PMID 9799565, 9862787, 11368003
   MetaNetX MNXR103772

10. MAR01109, EC 1.14.13.30
   12-oxo-20-hydroxy-LTB4 + H+ + NADPH + O2 => 12-oxo-20-dihydroxy-LTB4 + H2O + NADP+  (cytosol)
   Genes: CYP4F11 or CYP4F22 or CYP4F2 or CYP4F8 or CYP4F3
   Evidence: PMID 9799565, 9862787, 11368003
   MetaNetX MNXR103773

11. MAR01111, EC 1.14.13.30
   12-oxo-20-dihydroxy-LTB4 + H+ + NADPH + O2 => 12-oxo-20-trihydroxy-LTB4 + H2O + NADP+  (cytosol)
   Genes: CYP4F11 or CYP4F22 or CYP4F2 or CYP4F8 or CYP4F3
   Evidence: PMID 9799565, 9862787, 11368003
   MetaNetX MNXR103774

12. MAR01114
   12-oxo-20-carboxy-LTB4 + H+ + H2O <=> 12-oxo-20-trihydroxy-LTB4  (cytosol)
   Evidence: PMID 9799565, 9862787, 11368003
   MetaNetX MNXR103776

13. MAR01113
   12,20-dioxo-LTB4 + H2O <=> 12-oxo-20-dihydroxy-LTB4  (cytosol)
   Evidence: PMID 9799565, 9862787, 11368003
   MetaNetX MNXR103775

14. MAR01119, EC 2.5.1.18
   12-keto-LTB4 + GSH <=> 12-oxo-c-LTB3  (cytosol)
   Genes: MGST1 or GSTO2 or GSTP1 or MGST2 or GSTT2 or GSTZ1 or GSTT2B or GSTM1 or GSTM5 or GSTM3 or MGST3 or PTGES or GSTO1 or HPGDS or GSTM4 or GSTA4 or GSTA3 or GSTA5 or GSTK1 or GSTM2 or GSTA1 or GSTA2
   Evidence: PMID 8244977
   MetaNetX MNXR103551

15. MAR01123, EC 1.1.1.184
   10,11-dihydro-12R-hydroxy-LTC4 + NADP+ <=> 12-oxo-c-LTB3 + H+ + NADPH  (cytosol)
   Genes: DHRS4 or CBR1 or CBR3
   Evidence: PMID 8244977
   MetaNetX MNXR103552

16. MAR01228, EC 1.3.1.-
   12-keto-LTB4 + H+ + NADH => 10,11-dihydro-12-oxo-LTB4 + NAD+  (cytosol)
   Genes: PTGR1 or HSD17B12 or TECRL
   Evidence: PMID 9862787, 8244977
   MetaNetX MNXR103897 Closed in the default model.

17. MAR01231, EC 1.1.1.184
   10,11-dihydro-12-oxo-LTB4 + H+ + NADPH => 10,11-dihydro-LTB4 + NADP+  (cytosol)
   Genes: DHRS4 or CBR1 or CBR3
   Evidence: PMID 9862787, 8244977
   MetaNetX MNXR103900 Closed in the default model.

18. MAR01234, EC 1.14.13.30
   10,11-dihydro-LTB4 + H+ + NADPH + O2 => 20-OH-10,11-dihydro-LTB4 + H2O + NADP+  (cytosol)
   Genes: CYP4F11 or CYP4F22 or CYP4F2 or CYP4F8 or CYP4F3
   Evidence: PMID 9862787, 8244977
   MetaNetX MNXR103902 Closed in the default model.

19. MAR01236, EC 1.14.13.30
   20-OH-10,11-dihydro-LTB4 + H+ + NADPH + O2 => 10,11-dihydro-20-dihydroxy-LTB4 + H2O + NADP+  (cytosol)
   Genes: CYP4F11 or CYP4F22 or CYP4F2 or CYP4F8 or CYP4F3
   Evidence: PMID 9862787, 8244977
   MetaNetX MNXR103904 Closed in the default model.

20. MAR01238, EC 1.14.13.30
   10,11-dihydro-20-dihydroxy-LTB4 + H+ + NADPH + O2 => 10,11-dihydro-20-trihydroxy-LTB4 + H2O + NADP+  (cytosol)
   Genes: CYP4F11 or CYP4F22 or CYP4F2 or CYP4F8 or CYP4F3
   Evidence: PMID 9862787, 8244977
   MetaNetX MNXR103903 Closed in the default model.

21. MAR01241
   10,11-dihydro-20-trihydroxy-LTB4 <=> 20-COOH-10,11-dihydro-LTB4 + H+ + H2O  (cytosol)
   MetaNetX MNXR103905

22. MAR01244, EC 1.1.1.184
   20-COOH-10,11-dihydro-LTB4 + NADP+ => 20-COOH-LTB4 + H+ + NADPH  (cytosol)
   Genes: DHRS4 or CBR1 or CBR3
   Evidence: PMID 9862787, 8847485
   MetaNetX MNXR103987

23. MAR01132, EC 1.2.1.3
   20-COOH-LTB4 + 2 H+ + NADH <=> 20-oxo-LTB4 + H2O + NAD+  (cytosol)
   Genes: ALDH3A2 or ALDH2 or ALDH1B1 or ALDH9A1 or ALDH7A1
   Evidence: PMID 9799565, 9862787, 11368003
   MetaNetX MNXR103766

24. MAR01129, EC 1.1.1.1
   20-OH-LTB4 + NAD+ <=> 20-oxo-LTB4 + H+ + NADH  (cytosol)
   Genes: ADHFE1 or ADH6 or ADH1A or ADH7 or ADH1B or ADH5 or ADH4 or ADH1C
   Evidence: PMID 9862787, 11368003, 9799565
   MetaNetX MNXR103765

25. MAR01248, EC 6.2.1.3
   20-COOH-LTB4 + ATP + CoA => 20-CoA-20-oxo-LTB4 + AMP + PPi  (cytosol)
   Genes: ACSL4 or ACSBG1 or ACSL3 or ACSBG2 or SLC27A2 or ACSL1 or ACSL6 or ACSL5 or MEIKIN
   Evidence: PMID 9784915
   MetaNetX MNXR103965 Closed in the default model.

26. MAR01263, EC 6.2.1.3
   10,11-dihydro-LTB4-CoA + AMP + PPi <=> 10,11-dihydro-LTB4 + ATP + CoA  (cytosol)
   Genes: ACSL4 or ACSBG1 or ACSL3 or ACSBG2 or SLC27A2 or ACSL1 or ACSL6 or ACSL5 or MEIKIN
   Evidence: PMID 9784915
   MetaNetX MNXR103910

27. MAR01285
   10,11-dihydro-12-epi-LTB4 <=> 10,11-dihydro-LTB4  (cytosol)
   Evidence: PMID 9862787, 8244977
   MetaNetX MNXR103899

28. MAR01126, EC 1.14.13.30
   H+ + leukotriene B4 + NADPH + O2 => 20-OH-LTB4 + H2O + NADP+  (cytosol)
   Genes: CYP4F11 or CYP4F22 or CYP4F2 or CYP4F8 or CYP4F3
   KEGG R03866; MetaNetX MNXR108486

29. MAR01137, EC 1.14.13.30
   20-OH-LTB4 + H+ + NADPH + O2 => 20-dihydroxy-LTB4 + H2O + NADP+  (cytosol)
   Genes: CYP4F11 or CYP4F22 or CYP4F2 or CYP4F8 or CYP4F3
   Evidence: PMID 9799565, 9862787, 11368003
   KEGG R03866; MetaNetX MNXR103768

30. MAR01139, EC 1.14.13.30
   20-dihydroxy-LTB4 + H+ + NADPH + O2 => 20-trihydroxy-LTB4 + H2O + NADP+  (cytosol)
   Genes: CYP4F11 or CYP4F22 or CYP4F2 or CYP4F8 or CYP4F3
   Evidence: PMID 9799565, 9862787, 11368003
   MetaNetX MNXR103769

31. MAR01081, EC 4.4.1.20
   GSH + leukotriene A4 => leukotriene C4  (cytosol)
   Genes: LTC4S
   Evidence: PMID 8052639, 7937884
   Rhea 17619, 17617; KEGG R03059; MetaNetX MNXR101248

32. MAR04796, EC 2.3.2.2
   H2O + leukotriene C4 => glutamate + LTD4  (cytosol)
   Genes: GGT5 or GGT1 or GGTLC2 or GGT7 or GGT2P or GGT6 or GGTLC3
   Evidence: PMID 1968061
   KEGG R09875; MetaNetX MNXR100134, MNXR108487 Closed in the default model.

33. MAR01092
   H2O + leukotriene A4 => 12-epi-LTB4  (cytosol)

34. MAR01096, EC 1.13.11.31, 1.13.11.34
   H+ + leukotriene A4 + NADPH + O2 => 5,6-epoxytetraene + H2O + NADP+  (nucleus)
   Genes: ALOX5 or ALOX12
   Evidence: PMID 10224163, 9870464, 11323741
   MetaNetX MNXR103781 Closed in the default model.

35. MAR01098, EC 1.1.1.-
   13,14-dihydro-15-oxo-lipoxin A4 + NADP+ <=> 15-oxo-lipoxin A4 + H+ + NADPH  (cytosol)
   Genes: HSD17B14 or HSD3B7 or DHRS2 or HTATIP2 or RDH10 or MDH1B or RDH12 or CBR4 or CTBP1 or RDH13 or BDH2 or HSD11B1L or SDR9C7 or SDR16C5 or HSD11B2 or SDR42E2 or SDR42E1 or WWOX or AKR1C1 or ADH5 or AKR1B10 or HSD17B11 or AKR1C4 or HSD17B8 or AKR1B15 or RDH14
   Evidence: PMID 10837478
   MetaNetX MNXR103587

36. MAR01097, EC 1.1.1.141
   15-oxo-lipoxin A4 + H+ + NADH <=> lipoxin A4 + NAD+  (cytosol)
   Genes: HPGD

37. MAR01099, EC 1.1.1.141
   13,14-dihydro-15-oxo-lipoxin A4 + H+ + NADPH <=> 13,14-dihydro-lipoxin A4 + NADP+  (cytosol)
   Genes: HPGD

38. MAR01101, EC 1.1.1.184
   leukotriene B4 + NAD+ => 12-keto-LTB4 + H+ + NADH  (mitochondria)
   Genes: DHRS4 or CBR1 or CBR3
   Evidence: PMID 9862787, 11368003, 9799565
   KEGG R03863; MetaNetX MNXR103764, MNXR108484 Closed in the default model.

39. MAR01120, EC 2.5.1.18
   12-keto-LTB4 + GSH <=> 12-oxo-c-LTB3  (mitochondria)
   Genes: MGST1 or GSTO2 or GSTP1 or MGST2 or GSTT2 or GSTZ1 or GSTT2B or GSTM1 or GSTM5 or GSTM3 or MGST3 or PTGES or GSTO1 or HPGDS or GSTM4 or GSTA4 or GSTA3 or GSTA5 or GSTK1 or GSTM2 or GSTA1 or GSTA2
   Evidence: PMID 8244977
   MetaNetX MNXR103551

40. MAR01124, EC 1.1.1.184
   10,11-dihydro-12R-hydroxy-LTC4 + NADP+ <=> 12-oxo-c-LTB3 + H+ + NADPH  (mitochondria)
   Genes: DHRS4 or CBR1 or CBR3
   Evidence: PMID 8244977
   MetaNetX MNXR103552

41. MAR01229, EC 1.3.1.-
   12-keto-LTB4 + H+ + NADH => 10,11-dihydro-12-oxo-LTB4 + NAD+  (mitochondria)
   Genes: PTGR1 or HSD17B12 or TECRL
   Evidence: PMID 9862787, 8244977
   MetaNetX MNXR103898 Closed in the default model.

42. MAR01232, EC 1.1.1.184
   10,11-dihydro-12-oxo-LTB4 + H+ + NADPH => 10,11-dihydro-LTB4 + NADP+  (mitochondria)
   Genes: DHRS4 or CBR1 or CBR3
   Evidence: PMID 9862787, 8244977
   MetaNetX MNXR103901 Closed in the default model.

43. MAR01102, EC 1.1.1.184
   leukotriene B4 + NADP+ => 12-keto-LTB4 + H+ + NADPH  (mitochondria)
   Genes: DHRS4 or CBR1 or CBR3
   Evidence: PMID 7929234, 1326548
   KEGG R03864; MetaNetX MNXR103916, MNXR108485

44. MAR01103, EC 1.1.1.184
   leukotriene B4 + NAD+ => 12-keto-LTB4 + H+ + NADH  (endoplasmic reticulum)
   Genes: DHRS4 or CBR1 or CBR3
   Evidence: PMID 9862787, 11368003, 9799565
   KEGG R03863; MetaNetX MNXR103764, MNXR108484

45. MAR01108, EC 1.14.13.30
   12-keto-LTB4 + H+ + NADPH + O2 => 12-oxo-20-hydroxy-LTB4 + H2O + NADP+  (endoplasmic reticulum)
   Genes: CYP4F11 or CYP4F22 or CYP4F2 or CYP4F8 or CYP4F3
   Evidence: PMID 9799565, 9862787, 11368003
   MetaNetX MNXR103772

46. MAR01110, EC 1.14.13.30
   12-oxo-20-hydroxy-LTB4 + H+ + NADPH + O2 => 12-oxo-20-dihydroxy-LTB4 + H2O + NADP+  (endoplasmic reticulum)
   Genes: CYP4F11 or CYP4F22 or CYP4F2 or CYP4F8 or CYP4F3
   Evidence: PMID 9799565, 9862787, 11368003
   MetaNetX MNXR103773

47. MAR01112, EC 1.14.13.30
   12-oxo-20-dihydroxy-LTB4 + H+ + NADPH + O2 => 12-oxo-20-trihydroxy-LTB4 + H2O + NADP+  (endoplasmic reticulum)
   Genes: CYP4F11 or CYP4F22 or CYP4F2 or CYP4F8 or CYP4F3
   Evidence: PMID 9799565, 9862787, 11368003
   MetaNetX MNXR103774

48. MAR01115
   12-oxo-20-carboxy-LTB4 + H+ + H2O <=> 12-oxo-20-trihydroxy-LTB4  (endoplasmic reticulum)
   Evidence: PMID 9799565, 9862787, 11368003

49. MAR01121, EC 2.5.1.18
   12-keto-LTB4 + GSH <=> 12-oxo-c-LTB3  (endoplasmic reticulum)
   Genes: MGST1 or GSTO2 or GSTP1 or MGST2 or GSTT2 or GSTZ1 or GSTT2B or GSTM1 or GSTM5 or GSTM3 or MGST3 or PTGES or GSTO1 or HPGDS or GSTM4 or GSTA4 or GSTA3 or GSTA5 or GSTK1 or GSTM2 or GSTA1 or GSTA2
   Evidence: PMID 8244977
   MetaNetX MNXR103551

50. MAR01105, EC 1.1.1.184
   leukotriene B4 + NADP+ => 12-keto-LTB4 + H+ + NADPH  (peroxisome)
   Genes: DHRS4 or CBR1 or CBR3
   Evidence: PMID 7929234, 1326548
   KEGG R03864; MetaNetX MNXR103916, MNXR108485

51. MAR01122, EC 2.5.1.18
   12-keto-LTB4 + GSH <=> 12-oxo-c-LTB3  (peroxisome)
   Genes: MGST1 or GSTO2 or GSTP1 or MGST2 or GSTT2 or GSTZ1 or GSTT2B or GSTM1 or GSTM5 or GSTM3 or MGST3 or PTGES or GSTO1 or HPGDS or GSTM4 or GSTA4 or GSTA3 or GSTA5 or GSTK1 or GSTM2 or GSTA1 or GSTA2
   Evidence: PMID 8244977
   MetaNetX MNXR103551

52. MAR01125, EC 1.1.1.184
   10,11-dihydro-12R-hydroxy-LTC4 + NADP+ <=> 12-oxo-c-LTB3 + H+ + NADPH  (peroxisome)
   Genes: DHRS4 or CBR1 or CBR3
   Evidence: PMID 8244977
   MetaNetX MNXR103552

53. MAR01230, EC 1.3.1.-
   12-keto-LTB4 + H+ + NADH => 10,11-dihydro-12-oxo-LTB4 + NAD+  (peroxisome)
   Genes: PTGR1 or HSD17B12 or TECRL
   Evidence: PMID 9862787, 8244977
   MetaNetX MNXR103898

54. MAR01233, EC 1.1.1.184
   10,11-dihydro-12-oxo-LTB4 + H+ + NADPH => 10,11-dihydro-LTB4 + NADP+  (peroxisome)
   Genes: DHRS4 or CBR1 or CBR3
   Evidence: PMID 9862787, 8244977
   MetaNetX MNXR103901 Closed in the default model.

55. MAR01282, EC 1.1.1.184
   10,11-dihydro-12-epi-LTB4 + NADP+ <=> 10,11-dihydro-12-oxo-LTB4 + H+ + NADPH  (peroxisome)
   Genes: DHRS4 or CBR1 or CBR3

56. MAR01106, EC 1.1.1.184
   leukotriene B4 + NAD+ => 12-keto-LTB4 + H+ + NADH  (peroxisome)
   Genes: DHRS4 or CBR1 or CBR3
   Evidence: PMID 9862787, 11368003, 9799565
   KEGG R03863; MetaNetX MNXR103764, MNXR108484 Closed in the default model.

57. MAR01116, EC 1.1.1.184
   12-oxo-10,11-dihydro-20-COOH-LTB4 + NADP+ <=> 12-oxo-20-carboxy-LTB4 + H+ + NADPH  (cytosol)
   Genes: DHRS4 or CBR1 or CBR3
   Evidence: PMID 8244977, 9862787
   MetaNetX MNXR103986

58. MAR01117, EC 1.1.1.184
   12-oxo-10,11-dihydro-20-COOH-LTB4 + NADP+ <=> 12-oxo-20-carboxy-LTB4 + H+ + NADPH  (endoplasmic reticulum)
   Genes: DHRS4 or CBR1 or CBR3
   Evidence: PMID 8244977, 9862787
   MetaNetX MNXR103986

59. MAR01127, EC 1.14.13.30
   H+ + leukotriene B4 + NADPH + O2 => 20-OH-LTB4 + H2O + NADP+  (mitochondria)
   Genes: CYP4F11 or CYP4F22 or CYP4F2 or CYP4F8 or CYP4F3
   KEGG R03866; MetaNetX MNXR108486

60. MAR01130, EC 1.1.1.1
   20-OH-LTB4 + NAD+ <=> 20-oxo-LTB4 + H+ + NADH  (mitochondria)
   Genes: ADHFE1 or ADH6 or ADH1A or ADH7 or ADH1B or ADH5 or ADH4 or ADH1C
   Evidence: PMID 9862787, 11368003, 9799565
   MetaNetX MNXR103765

61. MAR01133, EC 1.2.1.3
   20-COOH-LTB4 + 2 H+ + NADH <=> 20-oxo-LTB4 + H2O + NAD+  (mitochondria)
   Genes: ALDH3A2 or ALDH2 or ALDH1B1 or ALDH9A1 or ALDH7A1
   Evidence: PMID 9799565, 9862787, 11368003
   MetaNetX MNXR103766

62. MAR01128, EC 1.14.13.30
   H+ + leukotriene B4 + NADPH + O2 => 20-OH-LTB4 + H2O + NADP+  (endoplasmic reticulum)
   Genes: CYP4F11 or CYP4F22 or CYP4F2 or CYP4F8 or CYP4F3
   KEGG R03866; MetaNetX MNXR108486 Closed in the default model.

63. MAR01131, EC 1.1.1.1
   20-OH-LTB4 + NAD+ => 20-oxo-LTB4 + H+ + NADH  (endoplasmic reticulum)
   Genes: ADHFE1 or ADH6 or ADH1A or ADH7 or ADH1B or ADH5 or ADH4 or ADH1C
   Evidence: PMID 9862787, 11368003, 9799565
   MetaNetX MNXR103765 Closed in the default model.

64. MAR01138, EC 1.14.13.30
   20-OH-LTB4 + H+ + NADPH + O2 => 20-dihydroxy-LTB4 + H2O + NADP+  (endoplasmic reticulum)
   Genes: CYP4F11 or CYP4F22 or CYP4F2 or CYP4F8 or CYP4F3
   Evidence: PMID 9799565, 9862787, 11368003
   KEGG R03866; MetaNetX MNXR103768 Closed in the default model.

65. MAR01136
   20-dihydroxy-LTB4 => 20-oxo-LTB4 + H2O  (endoplasmic reticulum)
   Evidence: PMID 9799565, 9862787, 11368003
   MetaNetX MNXR103771 Closed in the default model.

66. MAR01140, EC 1.14.13.30
   20-dihydroxy-LTB4 + H+ + NADPH + O2 => 20-trihydroxy-LTB4 + H2O + NADP+  (endoplasmic reticulum)
   Genes: CYP4F11 or CYP4F22 or CYP4F2 or CYP4F8 or CYP4F3
   Evidence: PMID 9799565, 9862787, 11368003
   MetaNetX MNXR103769 Closed in the default model.

67. MAR01134, EC 1.2.1.3
   20-COOH-LTB4 + 2 H+ + NADH => 20-oxo-LTB4 + H2O + NAD+  (endoplasmic reticulum)
   Genes: ALDH3A2 or ALDH2 or ALDH1B1 or ALDH9A1 or ALDH7A1
   Evidence: PMID 9799565, 9862787, 11368003
   MetaNetX MNXR103766 Closed in the default model.

68. MAR01142
   20-COOH-LTB4 + H+ + H2O => 20-trihydroxy-LTB4  (endoplasmic reticulum)
   Evidence: PMID 9799565, 9862787, 11368003
   MetaNetX MNXR103770 Closed in the default model.

69. MAR01146, EC 1.1.1.184
   5-oxo-6-trans-LTB4 + H+ + NADPH <=> 6-trans-LTB4 + NADP+  (cytosol)
   Genes: DHRS4 or CBR1 or CBR3
   Evidence: PMID 9694844
   MetaNetX MNXR103868

70. MAR01147, EC 1.1.1.184
   5-oxo-6-trans-LTB4 + H+ + NADPH <=> 6-trans-LTB4 + NADP+  (mitochondria)
   Genes: DHRS4 or CBR1 or CBR3
   Evidence: PMID 9694844
   MetaNetX MNXR103869

71. MAR01148, EC 1.1.1.184
   5-oxo-6-trans-LTB4 + H+ + NADPH <=> 6-trans-LTB4 + NADP+  (peroxisome)
   Genes: DHRS4 or CBR1 or CBR3
   Evidence: PMID 9694844
   MetaNetX MNXR103869

72. MAR01149
   5-oxo-6-trans-LTB4 + H+ + NADPH <=> 6,7-dihydro-5-oxo-LTB4 + NADP+  (cytosol)
   Genes: CYP3A43 or CYP2D6 or CYP3A5 or CYP2C18 or CYP2E1 or CYP2J2 or CYP19A1 or CYP1B1 or CYP2C9 or CYP2C8 or CYP1A1 or CYP1A2 or CYP4B1 or CYP2U1 or CYP3A4 or CYP3A7 or CYP2S1 or CYP4F11 or CYP4Z1 or CYP4F12 or CYP4X1 or CYP4F8 or CYP2B6 or CYP2F1 or CYP2A13 or CYP2A7 or CYP2A6 or CYP3A7-CYP3A51P
   MetaNetX MNXR103870

73. MAR01153, EC 1.14.14.1
   6,7-dihydro-5-oxo-LTB4 + H+ + NADPH <=> 6,7-dihydro-LTB4 + NADP+  (cytosol)
   Genes: CYP3A43 or CYP2D6 or CYP3A5 or CYP2C18 or CYP2E1 or CYP2J2 or CYP19A1 or CYP1B1 or CYP2C9 or CYP2C8 or CYP1A1 or CYP1A2 or CYP4B1 or CYP2U1 or CYP3A4 or CYP3A7 or CYP2C19 or CYP2S1 or CYP4F11 or CYP4Z1 or CYP4F12 or CYP4X1 or CYP4F8 or CYP2B6 or CYP2F1 or CYP2A13 or CYP2A7 or CYP2A6 or CYP3A7-CYP3A51P
   Evidence: PMID 9694844
   MetaNetX MNXR103871

74. MAR01157, EC 6.2.1.3
   5-oxo-12(R)-hydroxy-eicosa-(8E,10E,14Z)-trienoyl-CoA + AMP + PPi <=> 6,7-dihydro-5-oxo-LTB4 + ATP + CoA  (cytosol)
   Genes: ACSL4 or ACSBG1 or ACSL3 or ACSBG2 or SLC27A2 or ACSL1 or ACSL6 or ACSL5 or MEIKIN
   Evidence: PMID 9784915
   MetaNetX MNXR103873

75. MAR01150
   5-oxo-6-trans-LTB4 + H+ + NADPH <=> 6,7-dihydro-5-oxo-LTB4 + NADP+  (mitochondria)
   Genes: CYP3A43 or CYP2D6 or CYP3A5 or CYP2C18 or CYP2E1 or CYP2J2 or CYP19A1 or CYP1B1 or CYP2C9 or CYP2C8 or CYP1A1 or CYP1A2 or CYP4B1 or CYP2U1 or CYP3A4 or CYP3A7 or CYP2S1 or CYP4F11 or CYP4Z1 or CYP4F12 or CYP4X1 or CYP4F8 or CYP2B6 or CYP2F1 or CYP2A13 or CYP2A7 or CYP2A6 or CYP3A7-CYP3A51P
   MetaNetX MNXR103870

76. MAR01154, EC 1.14.14.1
   6,7-dihydro-5-oxo-LTB4 + H+ + NADPH <=> 6,7-dihydro-LTB4 + NADP+  (mitochondria)
   Genes: CYP3A43 or CYP2D6 or CYP3A5 or CYP2C18 or CYP2E1 or CYP2J2 or CYP19A1 or CYP1B1 or CYP2C9 or CYP2C8 or CYP1A1 or CYP1A2 or CYP4B1 or CYP2U1 or CYP3A4 or CYP3A7 or CYP2C19 or CYP2S1 or CYP4F11 or CYP4Z1 or CYP4F12 or CYP4X1 or CYP4F8 or CYP2B6 or CYP2F1 or CYP2A13 or CYP2A7 or CYP2A6 or CYP3A7-CYP3A51P
   Evidence: PMID 9694844

77. MAR01151
   5-oxo-6-trans-LTB4 + H+ + NADPH <=> 6,7-dihydro-5-oxo-LTB4 + NADP+  (endoplasmic reticulum)
   Genes: CYP3A43 or CYP2D6 or CYP3A5 or CYP2C18 or CYP2E1 or CYP2J2 or CYP19A1 or CYP1B1 or CYP2C9 or CYP2C8 or CYP1A1 or CYP1A2 or CYP4B1 or CYP2U1 or CYP3A4 or CYP3A7 or CYP2S1 or CYP4F11 or CYP4Z1 or CYP4F12 or CYP4X1 or CYP4F8 or CYP2B6 or CYP2F1 or CYP2A13 or CYP2A7 or CYP2A6 or CYP3A7-CYP3A51P
   MetaNetX MNXR103870

78. MAR01155, EC 1.14.14.1
   6,7-dihydro-5-oxo-LTB4 + H+ + NADPH <=> 6,7-dihydro-LTB4 + NADP+  (endoplasmic reticulum)
   Genes: CYP3A43 or CYP2D6 or CYP3A5 or CYP2C18 or CYP2E1 or CYP2J2 or CYP19A1 or CYP1B1 or CYP2C9 or CYP2C8 or CYP1A1 or CYP1A2 or CYP4B1 or CYP2U1 or CYP3A4 or CYP3A7 or CYP2C19 or CYP2S1 or CYP4F11 or CYP4Z1 or CYP4F12 or CYP4X1 or CYP4F8 or CYP2B6 or CYP2F1 or CYP2A13 or CYP2A7 or CYP2A6 or CYP3A7-CYP3A51P
   Evidence: PMID 9694844
   MetaNetX MNXR103871

79. MAR01152
   5-oxo-6-trans-LTB4 + H+ + NADPH <=> 6,7-dihydro-5-oxo-LTB4 + NADP+  (peroxisome)
   Genes: CYP3A43 or CYP2D6 or CYP3A5 or CYP2C18 or CYP2E1 or CYP2J2 or CYP19A1 or CYP1B1 or CYP2C9 or CYP2C8 or CYP1A1 or CYP1A2 or CYP4B1 or CYP2U1 or CYP3A4 or CYP3A7 or CYP2S1 or CYP4F11 or CYP4Z1 or CYP4F12 or CYP4X1 or CYP4F8 or CYP2B6 or CYP2F1 or CYP2A13 or CYP2A7 or CYP2A6 or CYP3A7-CYP3A51P
   MetaNetX MNXR103870

80. MAR01156, EC 1.14.14.1
   6,7-dihydro-5-oxo-LTB4 + H+ + NADPH <=> 6,7-dihydro-LTB4 + NADP+  (peroxisome)
   Genes: CYP3A43 or CYP2D6 or CYP3A5 or CYP2C18 or CYP2E1 or CYP2J2 or CYP19A1 or CYP1B1 or CYP2C9 or CYP2C8 or CYP1A1 or CYP1A2 or CYP4B1 or CYP2U1 or CYP3A4 or CYP3A7 or CYP2C19 or CYP2S1 or CYP4F11 or CYP4Z1 or CYP4F12 or CYP4X1 or CYP4F8 or CYP2B6 or CYP2F1 or CYP2A13 or CYP2A7 or CYP2A6 or CYP3A7-CYP3A51P
   Evidence: PMID 9694844

81. MAR01158, EC 6.2.1.3
   5-oxo-12(R)-hydroxy-eicosa-(8E,10E,14Z)-trienoyl-CoA + AMP + PPi => 6,7-dihydro-5-oxo-LTB4 + ATP + CoA  (mitochondria)
   Genes: ACSL4 or ACSBG1 or ACSL3 or ACSBG2 or SLC27A2 or ACSL1 or ACSL6 or ACSL5 or MEIKIN
   Evidence: PMID 9784915
   MetaNetX MNXR103874 Closed in the default model.

82. MAR01159, EC 6.2.1.3
   5-oxo-12(R)-hydroxy-eicosa-(8E,10E,14Z)-trienoyl-CoA + AMP + PPi => 6,7-dihydro-5-oxo-LTB4 + ATP + CoA  (endoplasmic reticulum)
   Genes: ACSL4 or ACSBG1 or ACSL3 or ACSBG2 or SLC27A2 or ACSL1 or ACSL6 or ACSL5 or MEIKIN
   Evidence: PMID 9784915
   MetaNetX MNXR103874 Closed in the default model.

Subsystem: Leukotriene metabolism